Escherichia_coli_MODEL (pavan-kumar-s/community_modelling): Fatty acid elongation
Organism: Escherichia coli
14 reactions and 7 genes.
The model file names no subsystems; reactions are grouped by the subsystem or pathway that their identifiers have in BiGG, VMH, KEGG or MetaCyc, so a group may be only a fragment of its pathway.

- (S)-3-Hydroxyhexadecanoyl-CoA ⇌ H2O + (2E)-Hexadecenoyl-CoA in the cytosol. (S)-3-Hydroxyhexadecanoyl-CoA hydro-lyase (EC 4.2.1.74, 4.2.1.17), encoded by Escherichia_coli.CDS.971 and Escherichia_coli.CDS.2507.
- NAD + (S)-Hydroxyhexanoyl-CoA ⇌ NADH + H+ + 3-Oxohexanoyl-CoA in the cytosol. (S)-Hydroxyhexanoyl-CoA:NAD+ oxidoreductase (EC 1.1.1.35, 1.1.1.211), encoded by Escherichia_coli.CDS.971 and Escherichia_coli.CDS.2507.
- Acetyl-CoA + Butyryl-CoA ⇌ CoA + 3-Oxohexanoyl-CoA in the cytosol. butanoyl-CoA:acetyl-CoA C-butanoyltransferase (EC 2.3.1.16, 2.3.1.9), encoded by (Escherichia_coli.CDS.972 and Escherichia_coli.CDS.2506) or (Escherichia_coli.CDS.854 and Escherichia_coli.CDS.1435).
- (S)-Hydroxyhexanoyl-CoA ⇌ H2O + (2E)-Hexenoyl-CoA in the cytosol. (S)-Hydroxyhexanoyl-CoA hydro-lyase (EC 4.2.1.-, 4.2.1.74, 4.2.1.17), encoded by Escherichia_coli.CDS.971 and Escherichia_coli.CDS.2507.
- Acetyl-CoA + Hexanoyl-CoA ⇌ CoA + 3-Oxooctanoyl-CoA in the cytosol. Hexanoyl-CoA:acetyl-CoA C-acyltransferase (EC 2.3.1.16), encoded by Escherichia_coli.CDS.972 and Escherichia_coli.CDS.2506.
- (S)-Hydroxydecanoyl-CoA ⇌ H2O + (2E)-Decenoyl-CoA in the cytosol. (S)-Hydroxydecanoyl-CoA hydro-lyase (EC 4.2.1.74, 4.2.1.17), encoded by Escherichia_coli.CDS.971 and Escherichia_coli.CDS.2507.
- (S)-3-Hydroxydodecanoyl-CoA ⇌ H2O + (2E)-Dodecenoyl-CoA in the cytosol. (S)-3-Hydroxydodecanoyl-CoA hydro-lyase (EC 4.2.1.74, 4.2.1.17), encoded by Escherichia_coli.CDS.971 and Escherichia_coli.CDS.2507.
- Acetyl-CoA + Octanoyl-CoA ⇌ CoA + 3-Oxodecanoyl-CoA in the cytosol. Octanoyl-CoA:acetyl-CoA C-acyltransferase (EC 2.3.1.16), encoded by (Escherichia_coli.CDS.972 and Escherichia_coli.CDS.2506) or (Escherichia_coli.CDS.972 and Escherichia_coli.CDS.2506).
- Acetyl-CoA + Myristoyl-CoA ⇌ CoA + 3-Oxopalmitoyl-CoA in the cytosol. myristoyl-CoA:acetylCoA C-myristoyltransferase (EC 2.3.1.155, 2.3.1.16), encoded by Escherichia_coli.CDS.972 and Escherichia_coli.CDS.2506.
- (S)-Hydroxyoctanoyl-CoA ⇌ H2O + (2E)-Octenoyl-CoA in the cytosol. (S)-Hydroxyoctanoyl-CoA hydro-lyase (EC 4.2.1.74, 4.2.1.17), encoded by Escherichia_coli.CDS.971 and Escherichia_coli.CDS.2507.
- Acetyl-CoA + Decanoyl-CoA ⇌ CoA + 3-Oxododecanoyl-CoA in the cytosol. Decanoyl-CoA:acetyl-CoA C-acyltransferase (EC 2.3.1.16), encoded by (Escherichia_coli.CDS.972 and Escherichia_coli.CDS.2506) or (Escherichia_coli.CDS.972 and Escherichia_coli.CDS.2506).
- H2O + Palmitoyl-CoA → CoA + H+ + Palmitate in the cytosol. Palmitoyl-CoA hydrolase (EC 3.1.2.22, 3.1.2.2), encoded by Escherichia_coli.CDS.3577.
- (S)-3-Hydroxytetradecanoyl-CoA ⇌ H2O + (2E)-Tetradecenoyl-CoA in the cytosol. (S)-3-Hydroxytetradecanoyl-CoA hydro-lyase (EC 4.2.1.74, 4.2.1.17), encoded by Escherichia_coli.CDS.971 and Escherichia_coli.CDS.2507.
- Acetyl-CoA + Lauroyl-CoA ⇌ CoA + 3-Oxotetradecanoyl-CoA in the cytosol. Lauroyl-CoA:acetyl-CoA C-acyltransferase (EC 2.3.1.16), encoded by (Escherichia_coli.CDS.972 and Escherichia_coli.CDS.2506) or (Escherichia_coli.CDS.972 and Escherichia_coli.CDS.2506).

Genes: Escherichia_coli.CDS.971, Escherichia_coli.CDS.2507, Escherichia_coli.CDS.972, Escherichia_coli.CDS.2506, Escherichia_coli.CDS.854, Escherichia_coli.CDS.1435, Escherichia_coli.CDS.3577